Arachidonic acid metabolism in Rhizobium etli (strain CFN 42 / ATCC 51251)
Subsystem of Path2Models BMID000000141631, a genome-scale metabolic model of Rhizobium etli (strain CFN 42 / ATCC 51251). It holds 4 reactions and 6 genes.
The model assigns no subsystems; reactions are grouped by the KEGG pathway of their KEGG reaction, so a group may be only a fragment of its pathway. Arrows are two-way because the pipeline did not curate directions.

reaction | equation | compartment | EC | gene rule | PMID
Glutathione: 15-HPETE oxidoreductase | 15(S)-HPETE(1-) + 2 glutathione <=> glutathione disulfide(2-) + H2O + 15(S)-HETE(1-) | intracellular | 1.11.1.9 | RHE_CH01597 | -
Glutathione: 5-HPETE oxidoreductase | 2 glutathione + 5(S)-HPTE <=> glutathione disulfide(2-) + H2O + 5-hydroxy-6E,8Z,11Z,14Z-icosatetraenoate | intracellular | 1.11.1.9 | RHE_CH01597 | -
(5-Glutamyl)-peptide:amino-acid 5-glutamyltransferase | H(+) + an L-amino acid + leukotriene C4 <=> 5-L-glutamyl amino acid + leukotriene D4 | intracellular | 2.3.2.2 | RHE_CH02146 or RHE_CH03536 or MetaCyc_GJJ0_2157_MONOMER or MetaCyc_GJJ0_3551_MONOMER | -
R05055 | H2O + leukotriene D4 <=> leukotriene E4(1-) + glycine | intracellular | 2.3.2.-, 2.3.2.2, 3.4.13.19, 3.4.14.6 | MetaCyc_GJJ0_4009_MONOMER | -